# Biosynthesis of amino acids - Streptococcus intermedius B196
KEGG pathway sib01230
Organism: Streptococcus intermedius B196 (Prokaryotes > Bacteria > Bacilli > Streptococcus)
Derived from the reference map by orthology, which does not show that the pathway is active here.
Class: Pathway map

This map presents a modular architecture of the biosynthesis pathways of twenty amino acids, which may be viewed as consisting of the core part and its extensions. The core part is the KEGG module for conversion of three-carbon compounds from glyceraldehyde-3P to pyruvate, together with the pathways around serine and glycine. This KEGG module is the most conserved one in the KEGG MODULE database and is found in almost all the completely sequenced genomes. The extensions are the pathways containing the reaction modules RM001, RM033, RM032, and RM002 for biosynthesis of branched-chain amino acids (left) and basic amino acids (bottom), and the pathways for biosynthesis of histidine and aromatic amino acids (top right). It is interesting to note that the so-called essential amino acids that cannot be synthesized in human and other organisms generally appear in these extensions. Furthermore, the bottom extension of basic amino acids appears to be most divergent containing multiple pathways for lysine biosynthesis and multiple gene sets for arginine biosynthesis.

Glycolysis, core module involving three-carbon compounds (module M00002, complete in this genome)
1) Glycerone phosphate <=> D-Glyceraldehyde 3-phosphate. D-Glyceraldehyde 3-phosphate <=> Glycerone phosphate (R01015, EC 5.3.1.1). Catalysed by triosephosphate isomerase (TIM): tpiA (SIR_1026), SIR_1893.
2) D-Glyceraldehyde 3-phosphate <=> 3-Phospho-D-glyceroyl phosphate. D-Glyceraldehyde 3-phosphate + Orthophosphate + NAD+ <=> 3-Phospho-D-glyceroyl phosphate + NADH + H+ (R01061, EC 1.2.1.12). Catalysed by glyceraldehyde 3-phosphate dehydrogenase (phosphorylating): gap (SIR_0213).
3) 3-Phospho-D-glyceroyl phosphate <=> 3-Phospho-D-glycerate. ATP + 3-Phospho-D-glycerate <=> ADP + 3-Phospho-D-glyceroyl phosphate (R01512, EC 2.7.2.3). Catalysed by phosphoglycerate kinase: pgk (SIR_1676).
4) 3-Phospho-D-glycerate <=> 2-Phospho-D-glycerate. 2-Phospho-D-glycerate <=> 3-Phospho-D-glycerate (R01518, EC 5.4.2.11). Catalysed by 2,3-bisphosphoglycerate-dependent phosphoglycerate mutase: gpmA (SIR_0426), gpm (SIR_1767).
5) 2-Phospho-D-glycerate <=> Phosphoenolpyruvate. 2-Phospho-D-glycerate <=> Phosphoenolpyruvate + H2O (R00658, EC 4.2.1.11). Catalysed by enolase 1/2/3: eno (SIR_0832).
6) Phosphoenolpyruvate => Pyruvate. ATP + Pyruvate <=> ADP + Phosphoenolpyruvate (R00200, EC 2.7.1.40). Catalysed by pyruvate kinase: pyk (SIR_0535).

Threonine biosynthesis, aspartate => homoserine => threonine (module M00018, complete in this genome)
1) L-Aspartate => 4-Phospho-L-aspartate. ATP + L-Aspartate <=> ADP + 4-Phospho-L-aspartate (R00480, EC 2.7.2.4). Catalysed by aspartate kinase: lysC (SIR_1444).
2) 4-Phospho-L-aspartate => L-Aspartate 4-semialdehyde. L-Aspartate 4-semialdehyde + Orthophosphate + NADP+ <=> 4-Phospho-L-aspartate + NADPH + H+ (R02291, EC 1.2.1.11). Catalysed by aspartate-semialdehyde dehydrogenase: asd (SIR_0643).
3) L-Aspartate 4-semialdehyde => L-Homoserine. L-Homoserine + NAD+ <=> L-Aspartate 4-semialdehyde + NADH + H+ (R01773, EC 1.1.1.3). Catalysed by homoserine dehydrogenase: hom (SIR_0675). Alternatively: L-Homoserine + NADP+ <=> L-Aspartate 4-semialdehyde + NADPH + H+ (R01775, EC 1.1.1.3). Catalysed by homoserine dehydrogenase: hom.
4) L-Homoserine => O-Phospho-L-homoserine. ATP + L-Homoserine <=> ADP + O-Phospho-L-homoserine (R01771, EC 2.7.1.39). Catalysed by homoserine kinase: thrB (SIR_0676).
5) O-Phospho-L-homoserine => L-Threonine. O-Phospho-L-homoserine + H2O <=> L-Threonine + Orthophosphate (R01466, EC 4.2.3.1). Catalysed by threonine synthase: thrC (SIR_0109).

Cysteine biosynthesis, serine => cysteine (module M00021, complete in this genome)
1) L-Serine => O-Acetyl-L-serine. L-Serine + Acetyl-CoA <=> O-Acetyl-L-serine + CoA (R00586, EC 2.3.1.30). Catalysed by serine O-acetyltransferase: cysE (SIR_1584).
2) O-Acetyl-L-serine + Hydrogen sulfide => L-Cysteine. O-Acetyl-L-serine + Hydrogen sulfide <=> L-Cysteine + Acetate (R00897, EC 2.5.1.47). Catalysed by cysteine synthase: cysK (SIR_1271).

Lysine biosynthesis, acetyl-DAP pathway, aspartate => lysine (module M00525, partly present)
1) L-Aspartate => 4-Phospho-L-aspartate. Reaction R00480 (lysC), as in step 1 of module M00018.
2) 4-Phospho-L-aspartate => L-Aspartate 4-semialdehyde. Reaction R02291 (asd), as in step 2 of module M00018.
3) L-Aspartate 4-semialdehyde => (2S,4S)-4-Hydroxy-2,3,4,5-tetrahydrodipicolinate. L-Aspartate 4-semialdehyde + Pyruvate <=> (2S,4S)-4-Hydroxy-2,3,4,5-tetrahydrodipicolinate + H2O (R10147, EC 4.3.3.7). Catalysed by 4-hydroxy-tetrahydrodipicolinate synthase: dapA (SIR_0644).
4) (2S,4S)-4-Hydroxy-2,3,4,5-tetrahydrodipicolinate => 2,3,4,5-Tetrahydrodipicolinate. 2,3,4,5-Tetrahydrodipicolinate + NAD+ + H2O <=> (2S,4S)-4-Hydroxy-2,3,4,5-tetrahydrodipicolinate + NADH + H+ (R04198, EC 1.17.1.8). Catalysed by 4-hydroxy-tetrahydrodipicolinate reductase: dapB (SIR_0514). Alternatively: 2,3,4,5-Tetrahydrodipicolinate + NADP+ + H2O <=> (2S,4S)-4-Hydroxy-2,3,4,5-tetrahydrodipicolinate + NADPH + H+ (R04199, EC 1.17.1.8). Catalysed by 4-hydroxy-tetrahydrodipicolinate reductase: dapB.
5) 2,3,4,5-Tetrahydrodipicolinate => N-Acetyl-L-2-amino-6-oxopimelate. Reaction R04364. No gene is listed for this step.
6) N-Acetyl-L-2-amino-6-oxopimelate => N6-Acetyl-LL-2,6-diaminoheptanedioate. N6-Acetyl-LL-2,6-diaminoheptanedioate + 2-Oxoglutarate <=> N-Acetyl-L-2-amino-6-oxopimelate + L-Glutamate (R04467, EC 2.6.1.-). Catalysed by aminotransferase: araT (SIR_0042).
7) N6-Acetyl-LL-2,6-diaminoheptanedioate => LL-2,6-Diaminoheptanedioate. N6-Acetyl-LL-2,6-diaminoheptanedioate + H2O <=> Acetate + LL-2,6-Diaminoheptanedioate (R02733, EC 3.5.1.47). Catalysed by N-acetyldiaminopimelate deacetylase: hipO (SIR_1684).
8) LL-2,6-Diaminoheptanedioate => meso-2,6-Diaminoheptanedioate. Reaction R02735. No gene is listed for this step.
9) meso-2,6-Diaminoheptanedioate => L-Lysine. meso-2,6-Diaminoheptanedioate <=> L-Lysine + CO2 (R00451, EC 4.1.1.20). Catalysed by diaminopimelate decarboxylase: lysA (SIR_0371).

Lysine biosynthesis, succinyl-DAP pathway, aspartate => lysine (module M00016, partly present)
1) L-Aspartate => 4-Phospho-L-aspartate. Reaction R00480 (lysC), as in step 1 of module M00018.
2) 4-Phospho-L-aspartate => L-Aspartate 4-semialdehyde. Reaction R02291 (asd), as in step 2 of module M00018.
3) L-Aspartate 4-semialdehyde => (2S,4S)-4-Hydroxy-2,3,4,5-tetrahydrodipicolinate. Reaction R10147 (dapA), as in step 3 of module M00525.
4) (2S,4S)-4-Hydroxy-2,3,4,5-tetrahydrodipicolinate => 2,3,4,5-Tetrahydrodipicolinate. Reaction R04198 (dapB), as in step 4 of module M00525. Alternatively: Reaction R04199 (dapB), as in step 4 of module M00525.
5) 2,3,4,5-Tetrahydrodipicolinate => N-Succinyl-2-L-amino-6-oxoheptanedioate. Succinyl-CoA + 2,3,4,5-Tetrahydrodipicolinate + H2O <=> CoA + N-Succinyl-2-L-amino-6-oxoheptanedioate (R04365, EC 2.3.1.117). Catalysed by 2,3,4,5-tetrahydropyridine-2,6-dicarboxylate N-succinyltransferase: dapD (SIR_1685).
6) N-Succinyl-2-L-amino-6-oxoheptanedioate => N-Succinyl-LL-2,6-diaminoheptanedioate. Reaction R04475. No gene is listed for this step.
7) N-Succinyl-LL-2,6-diaminoheptanedioate => LL-2,6-Diaminoheptanedioate. N-Succinyl-LL-2,6-diaminoheptanedioate + H2O <=> Succinate + LL-2,6-Diaminoheptanedioate (R02734, EC 3.5.1.18). Catalysed by succinyl-diaminopimelate desuccinylase: SIR_1452.
8) LL-2,6-Diaminoheptanedioate => meso-2,6-Diaminoheptanedioate. Reaction R02735. No gene is listed for this step.
9) meso-2,6-Diaminoheptanedioate => L-Lysine. Reaction R00451 (lysA), as in step 9 of module M00525.

Methionine biosynthesis, aspartate => homoserine => methionine (module M00017, partly present)
1) L-Aspartate => 4-Phospho-L-aspartate. Reaction R00480 (lysC), as in step 1 of module M00018.
2) 4-Phospho-L-aspartate => L-Aspartate 4-semialdehyde. Reaction R02291 (asd), as in step 2 of module M00018.
3) L-Aspartate 4-semialdehyde => L-Homoserine. Reaction R01773 (hom), as in step 3 of module M00018. Alternatively: Reaction R01775 (hom), as in step 3 of module M00018.
4) L-Homoserine => O-Succinyl-L-homoserine. Reaction R01777. No gene is listed for this step.
5) O-Succinyl-L-homoserine => L-Cystathionine. Reaction R03260. No gene is listed for this step.
6) From the product of step 3: L-Homoserine => O-Phospho-L-homoserine. Reaction R01771 (thrB), as in step 4 of module M00018.
7) O-Phospho-L-homoserine => L-Cystathionine. Reaction R13363. No gene is listed for this step.
8) L-Cystathionine => L-Homocysteine. L-Cystathionine + H2O <=> L-Homocysteine + Ammonia + Pyruvate (R01286, EC 4.4.1.13). Catalysed by cysteine-S-conjugate beta-lyase: SIR_0662; cysteine-S-conjugate beta-lyase: lcd (SIR_1228).
9) L-Homocysteine => L-Methionine. 5-Methyltetrahydropteroyltri-L-glutamate + L-Homocysteine <=> Tetrahydropteroyltri-L-glutamate + L-Methionine (R04405, EC 2.1.1.14). Catalysed by 5-methyltetrahydropteroyltriglutamate--homocysteine methyltransferase: SIR_0296.

Shikimate pathway, phosphoenolpyruvate + erythrose-4P => chorismate (module M00022, partly present)
1) Phosphoenolpyruvate + D-Erythrose 4-phosphate => 2-Dehydro-3-deoxy-D-arabino-heptonate 7-phosphate. Phosphoenolpyruvate + D-Erythrose 4-phosphate + H2O <=> 2-Dehydro-3-deoxy-D-arabino-heptonate 7-phosphate + Orthophosphate (R01826, EC 2.5.1.54). Catalysed by 3-deoxy-7-phosphoheptulonate synthase: aroG (SIR_1482).
2) 2-Dehydro-3-deoxy-D-arabino-heptonate 7-phosphate => 3-Dehydroquinate. 2-Dehydro-3-deoxy-D-arabino-heptonate 7-phosphate <=> 3-Dehydroquinate + Orthophosphate (R03083, EC 4.2.3.4). Catalysed by 3-dehydroquinate synthase: aroB (SIR_1013).
3) 3-Dehydroquinate => 3-Dehydroshikimate. 3-Dehydroquinate <=> 3-Dehydroshikimate + H2O (R03084, EC 4.2.1.10). Catalysed by 3-dehydroquinate dehydratase I: aroD (SIR_1015).
4) 3-Dehydroshikimate => Shikimate. Reaction R02413. No gene is listed for this step.
5) Shikimate => Shikimate 3-phosphate. ATP + Shikimate <=> ADP + Shikimate 3-phosphate (R02412, EC 2.7.1.71). Catalysed by shikimate kinase: aroK (SIR_1006).
6) Shikimate 3-phosphate => 5-O-(1-Carboxyvinyl)-3-phosphoshikimate. Phosphoenolpyruvate + Shikimate 3-phosphate <=> Orthophosphate + 5-O-(1-Carboxyvinyl)-3-phosphoshikimate (R03460, EC 2.5.1.19). Catalysed by 3-phosphoshikimate 1-carboxyvinyltransferase: aroA (SIR_1007).
7) 5-O-(1-Carboxyvinyl)-3-phosphoshikimate => Chorismate. 5-O-(1-Carboxyvinyl)-3-phosphoshikimate <=> Chorismate + Orthophosphate (R01714, EC 4.2.3.5). Catalysed by chorismate synthase: aroC (SIR_1012).

Pentose phosphate pathway, non-oxidative phase, fructose-6P => ribose-5P (module M00007, partly present)
1) D-Fructose 6-phosphate + D-Glyceraldehyde 3-phosphate <=> D-Erythrose 4-phosphate + D-Xylulose 5-phosphate (R01067, EC 2.2.1.1). Catalysed by transketolase: tkt (SIR_1650).
2) D-Erythrose 4-phosphate + D-Fructose 6-phosphate <=> Sedoheptulose 7-phosphate + D-Glyceraldehyde 3-phosphate. Reaction R08575. No gene is listed for this step.
3) Sedoheptulose 7-phosphate + D-Glyceraldehyde 3-phosphate <=> D-Ribose 5-phosphate + D-Xylulose 5-phosphate (R01641, EC 2.2.1.1). Catalysed by transketolase: tkt.
4) D-Xylulose 5-phosphate <=> D-Ribulose 5-phosphate. D-Ribulose 5-phosphate <=> D-Xylulose 5-phosphate (R01529, EC 5.1.3.1). Catalysed by ribulose-phosphate 3-epimerase: rpe (SIR_0204).
5) D-Ribulose 5-phosphate <=> D-Ribose 5-phosphate. D-Ribose 5-phosphate <=> D-Ribulose 5-phosphate (R01056, EC 5.3.1.6). Catalysed by ribose 5-phosphate isomerase A: rpiA (SIR_1021).

Cysteine biosynthesis, methionine => cysteine (module M00609, partly present)
1) L-Methionine => S-Adenosyl-L-methionine. Orthophosphate + Diphosphate + S-Adenosyl-L-methionine <=> ATP + L-Methionine + H2O (R00177, EC 2.5.1.6). Catalysed by S-adenosylmethionine synthetase: metK (SIR_0727).
2) S-Adenosyl-L-methionine => S-Adenosyl-L-homocysteine. Reaction R10404. No gene is listed for this step.
3) S-Adenosyl-L-homocysteine => S-Ribosyl-L-homocysteine. S-Adenosyl-L-homocysteine + H2O <=> S-Ribosyl-L-homocysteine + Adenine (R00194, EC 3.2.2.9). Catalysed by adenosylhomocysteine nucleosidase: pfs (SIR_1172).
4) S-Ribosyl-L-homocysteine => L-Homocysteine. S-Ribosyl-L-homocysteine <=> (S)-4,5-Dihydroxypentane-2,3-dione + L-Homocysteine (R01291, EC 4.4.1.21). Catalysed by S-ribosylhomocysteine lyase: luxS (SIR_1302).
5) L-Homocysteine => L-Cystathionine. Reaction R10305. No gene is listed for this step.
6) L-Cystathionine => L-Cysteine. Reaction R01001. No gene is listed for this step.

Phenylalanine biosynthesis, chorismate => phenylpyruvate => phenylalanine (module M00024, partly present)
1) Chorismate <=> Prephenate (R01715, EC 5.4.99.5). Catalysed by chorismate mutase: SIR_0898.
2) Prephenate => Phenylpyruvate. Prephenate <=> Phenylpyruvate + H2O + CO2 (R01373, EC 4.2.1.51). Catalysed by prephenate dehydratase: pheA (SIR_1005).
3) Phenylpyruvate => L-Phenylalanine. Reaction R00694. No gene is listed for this step.

Formaldehyde assimilation, ribulose monophosphate pathway (module M00345, partly present)
1) D-Ribulose 5-phosphate + Formaldehyde <=> D-arabino-Hex-3-ulose 6-phosphate. Reaction R05338. No gene is listed for this step.
2) D-arabino-Hex-3-ulose 6-phosphate <=> D-Fructose 6-phosphate. Reaction R05339. No gene is listed for this step.
3) D-Fructose 6-phosphate <=> D-Fructose 1,6-bisphosphate. ATP + D-Fructose 6-phosphate <=> ADP + D-Fructose 1,6-bisphosphate (R00756, EC 2.7.1.11). Catalysed by 6-phosphofructokinase 1: pfkA (SIR_0534).
4) D-Fructose 1,6-bisphosphate <=> D-Glyceraldehyde 3-phosphate. D-Fructose 1,6-bisphosphate <=> Glycerone phosphate + D-Glyceraldehyde 3-phosphate (R01068, EC 4.1.2.13). Catalysed by fructose-bisphosphate aldolase, class II: fba (SIR_1382).

Further reactions
- Pyruvate => (S)-2-Acetolactate. (S)-2-Acetolactate + CO2 <=> 2 Pyruvate (R00226, EC 2.2.1.6). Catalysed by acetolactate synthase I/II/III large subunit: SIR_0462.
- 3-Methyl-2-oxobutanoic acid <=> L-Valine. L-Valine + 2-Oxoglutarate <=> 3-Methyl-2-oxobutanoic acid + L-Glutamate (R01214, EC 2.6.1.42). Catalysed by branched-chain amino acid aminotransferase: SIR_0820.
- 2-Oxobutanoate => (S)-2-Aceto-2-hydroxybutanoate. Pyruvate + 2-Oxobutanoate <=> (S)-2-Aceto-2-hydroxybutanoate + CO2 (R08648, EC 2.2.1.6). Catalysed by acetolactate synthase I/II/III large subunit: SIR_0462.
- (S)-3-Methyl-2-oxopentanoic acid <=> L-Isoleucine. L-Isoleucine + 2-Oxoglutarate <=> (S)-3-Methyl-2-oxopentanoic acid + L-Glutamate (R02199, EC 2.6.1.42). Catalysed by branched-chain amino acid aminotransferase: SIR_0820.
- L-Glutamate => N-Acetyl-L-glutamate. Acetyl-CoA + L-Glutamate <=> CoA + N-Acetyl-L-glutamate (R00259, EC 2.3.1.1). Catalysed by N-acetylglutamate synthase: SIR_0134.
- Carbamoyl phosphate + L-Ornithine => L-Citrulline. Carbamoyl phosphate + L-Ornithine <=> Orthophosphate + L-Citrulline (R01398, EC 2.1.3.3). Catalysed by ornithine carbamoyltransferase: arcB (SIR_1136).
- O-Phospho-L-serine => L-Serine. O-Phospho-L-serine + H2O <=> L-Serine + Orthophosphate (R00582, EC 3.1.3.3). Catalysed by phosphoserine phosphatase: serB (SIR_0620).
- Prephenate => 3-(4-Hydroxyphenyl)pyruvate. Prephenate + NAD+ <=> 3-(4-Hydroxyphenyl)pyruvate + CO2 + NADH + H+ (R01728, EC 1.3.1.12). Catalysed by prephenate dehydrogenase: SIR_1009.
- L-Arogenate => L-Phenylalanine. L-Arogenate <=> L-Phenylalanine + H2O + CO2 (R00691, EC 4.2.1.51). Catalysed by prephenate dehydratase: pheA.
- D-Ribose 5-phosphate => 5-Phospho-alpha-D-ribose 1-diphosphate. ATP + D-Ribose 5-phosphate <=> AMP + 5-Phospho-alpha-D-ribose 1-diphosphate (R01049, EC 2.7.6.1). Catalysed by ribose-phosphate pyrophosphokinase: prs1 (SIR_0041), SIR_0565.
- L-Histidinol phosphate => L-Histidinol. L-Histidinol phosphate + H2O <=> L-Histidinol + Orthophosphate (R03013, EC 3.1.3.15). Catalysed by histidinol-phosphatase (PHP family): SIR_0283.
- L-Glutamate => L-Glutamine. ATP + L-Glutamate + Ammonia <=> ADP + Orthophosphate + L-Glutamine (R00253, EC 6.3.1.2). Catalysed by glutamine synthetase: glnA (SIR_1671).
- Glycine <=> L-Serine. 5,10-Methylenetetrahydrofolate + Glycine + H2O <=> Tetrahydrofolate + L-Serine (R00945, EC 2.1.2.1). Catalysed by glycine hydroxymethyltransferase: glyA (SIR_0780).
- L-Serine => Pyruvate. L-Serine <=> Pyruvate + Ammonia (R00220, EC 4.3.1.17). Catalysed by L-serine dehydratase: sdaB (SIR_1877), sdaA (SIR_1878).
- 2-Oxoglutarate <=> L-Glutamate. L-Alanine + 2-Oxoglutarate <=> Pyruvate + L-Glutamate (R00258, EC 2.6.1.2). Catalysed by alanine-synthesizing transaminase: aspC (SIR_1475).
- O-Phospho-L-serine => L-Cysteine. O-Phospho-L-serine + Hydrogen sulfide <=> L-Cysteine + Orthophosphate (R07274, EC 2.5.1.47). Catalysed by cysteine synthase: cysK.
- L-Leucine <=> 4-Methyl-2-oxopentanoate. L-Leucine + 2-Oxoglutarate <=> 4-Methyl-2-oxopentanoate + L-Glutamate (R01090, EC 2.6.1.42). Catalysed by branched-chain amino acid aminotransferase: SIR_0820.

Modules complete in this genome
- Cysteine biosynthesis, serine => cysteine (M00021)
- Glycolysis, core module involving three-carbon compounds (M00002)
- PRPP biosynthesis, ribose-5P => PRPP (M00005)
- Threonine biosynthesis, aspartate => homoserine => threonine (M00018)
